A KEGG organism pathway
Organism: Mesorhizobium sp. ANAO-SY3R2 (Prokaryotes > Bacteria > Alphaproteobacteria > Mesorhizobium)
The steps and any description are KEGG's general ones. This genome's genes are matched to them by orthology.

[Reactions]
  3-Hydroxy-3-(4-methylpent-3-en-1-yl)glutaryl-CoA => 7-Methyl-3-oxo-6-octenoyl-CoA. 3-Hydroxy-3-(4-methylpent-3-en-1-yl)glutaryl-CoA <=> 7-Methyl-3-oxo-6-octenoyl-CoA + Acetate (R08090, EC 4.1.3.4). Catalysed by hydroxymethylglutaryl-CoA lyase: ABSY17_01985.
  7-Methyl-3-oxo-6-octenoyl-CoA => 5-Methylhex-4-enoyl-CoA. 7-Methyl-3-oxo-6-octenoyl-CoA + CoA <=> 5-Methylhex-4-enoyl-CoA + Acetyl-CoA (R08091, EC 2.3.1.16). Catalysed by acetyl-CoA acyltransferase: ABSY17_13345, ABSY17_13465, ABSY17_23590.
  (2E)-5-Methylhexa-2,4-dienoyl-CoA => 3-Hydroxy-5-methylhex-4-enoyl-CoA. (2E)-5-Methylhexa-2,4-dienoyl-CoA + H2O <=> 3-Hydroxy-5-methylhex-4-enoyl-CoA (R08093, EC 4.2.1.17). Catalysed by enoyl-CoA hydratase: ABSY17_21100; 3-hydroxyacyl-CoA dehydrogenase / enoyl-CoA hydratase / 3-hydroxybutyryl-CoA epimerase: ABSY17_20155.
  3-Hydroxy-5-methylhex-4-enoyl-CoA => 5-Methyl-3-oxo-4-hexenoyl-CoA. 3-Hydroxy-5-methylhex-4-enoyl-CoA + NAD+ <=> 5-Methyl-3-oxo-4-hexenoyl-CoA + NADH + H+ (R08094, EC 1.1.1.35). Catalysed by 3-hydroxyacyl-CoA dehydrogenase / enoyl-CoA hydratase / 3-hydroxybutyryl-CoA epimerase: ABSY17_20155.
  5-Methyl-3-oxo-4-hexenoyl-CoA => 3-Methylcrotonyl-CoA. 5-Methyl-3-oxo-4-hexenoyl-CoA + CoA <=> 3-Methylcrotonyl-CoA + Acetyl-CoA (R08095, EC 2.3.1.16). Catalysed by acetyl-CoA acyltransferase: ABSY17_13345, ABSY17_13465, ABSY17_23590.
  cis-2-Methyl-5-isopropylhexa-2,5-dienoyl-CoA => 3-Hydroxy-2,6-dimethyl-5-methylene-heptanoyl-CoA. cis-2-Methyl-5-isopropylhexa-2,5-dienoyl-CoA + H2O <=> 3-Hydroxy-2,6-dimethyl-5-methylene-heptanoyl-CoA (R06411, EC 4.2.1.17). Catalysed by enoyl-CoA hydratase: ABSY17_21100; 3-hydroxyacyl-CoA dehydrogenase / enoyl-CoA hydratase / 3-hydroxybutyryl-CoA epimerase: ABSY17_20155.
  trans-2-Methyl-5-isopropylhexa-2,5-dienoyl-CoA => 3-Hydroxy-2,6-dimethyl-5-methylene-heptanoyl-CoA. trans-2-Methyl-5-isopropylhexa-2,5-dienoyl-CoA + H2O <=> 3-Hydroxy-2,6-dimethyl-5-methylene-heptanoyl-CoA (R06412, EC 4.2.1.17). Catalysed by enoyl-CoA hydratase: ABSY17_21100; 3-hydroxyacyl-CoA dehydrogenase / enoyl-CoA hydratase / 3-hydroxybutyryl-CoA epimerase: ABSY17_20155.

The pathway described above: Pinene, camphor and geraniol degradation - Mesorhizobium sp. ANAO-SY3R2
KEGG pathway mess00907
Class: Metabolism > Metabolism of terpenoids and polyketides
